Pathway: Mismatch repair - Bacillus thuringiensis HD1011
KEGG pathway btw03430
Organism: Bacillus thuringiensis HD1011 (Prokaryotes > Bacteria > Bacilli > Bacillus)
Projected from a reference pathway through KEGG orthologs, so not all of it need apply to this organism.
Class: Genetic Information Processing > Replication and repair

[Genes]
- mutS (BF38_4939): DNA mismatch repair protein MutS [K03555]
- BF38_306: MutS2 family protein [K07456]
- BF38_4646: mutS domain V family protein [K07456]
- mutL (BF38_4938): DNA mismatch repair protein mutL [K03572]
- pcrA (BF38_1589): ATP-dependent DNA helicase PcrA [K03657; EC 5.6.2.4]
- BF38_2276: phoH-like family protein [K03657; EC 5.6.2.4]
- BF38_2456: hypothetical protein [K03657; EC 5.6.2.4]
- BF38_3982: hypothetical protein [K03657; EC 5.6.2.4]
- BF38_5996: hypothetical protein [K03657; EC 5.6.2.4]
- xseA (BF38_5348): exodeoxyribonuclease VII, large subunit [K03601; EC 3.1.11.6]
- xseB (BF38_5347): exodeoxyribonuclease VII, small subunit [K03602; EC 3.1.11.6]
- recJ (BF38_163): single-stranded-DNA-specific exonuclease RecJ [K07462; EC 3.1.-.-]
- BF38_5969: putative single-stranded-DNA-specific exonuclease recJ [K07462; EC 3.1.-.-]
- ssb (BF38_1197): single-stranded DNA-binding protein ssb [K03111]
- ssb (BF38_3379): single-stranded DNA-binding protein ssb [K03111]
- dnaE (BF38_360): DNA polymerase III, alpha subunit [K02337; EC 2.7.7.7]
- polC (BF38_4987): DNA polymerase III, alpha subunit, Gram-positive type [K03763; EC 2.7.7.7]
- dnaN (BF38_1214): DNA polymerase III, beta subunit [K02338; EC 2.7.7.7]
- dnaN (BF38_3861): DNA polymerase III, beta subunit [K02338; EC 2.7.7.7]
- dnaX (BF38_1236): DNA polymerase III, subunit gamma and tau [K02343; EC 2.7.7.7]
- BF38_5879: ATPase associated with various cellular activities family protein [K02343; EC 2.7.7.7]
- holA (BF38_78): DNA polymerase III, delta subunit [K02340; EC 2.7.7.7]
- holB (BF38_1250): DNA polymerase III, delta' subunit [K02341; EC 2.7.7.7]
- BF38_4788: exonuclease, DNA polymerase III, epsilon subunit family domain protein [K02342; EC 2.7.7.7]
- ligA (BF38_1590): DNA ligase, NAD-dependent [K01972; EC 6.5.1.2]
- BF38_5771: NAD-dependent DNA ligase adenylation domain protein [K01972; EC 6.5.1.2]
